One subsystem of AGORA2 Salmonella enterica subsp enterica serovar Agona str 38 O 03, a genome-scale metabolic model of Salmonella enterica subsp enterica serovar Agona str 38 O 03, version 2.01: 16 reactions and 35 genes.

1. S Propane 1 2 diol dehydratase, EC 4.2.1.28
   (S)-propane-1,2-diol → H2O + Propanal  (cytosol)
   Genes: (SA38_RS24510 or WP_001256899.1) or (WP_001090597.1 or SA38_RS24520) or (WP_000405048.1 or SA38_RS24515)

2. 2-Hydroxybutyrate:NAD+ Oxidoreductase, EC 1.1.1.27
   2-Hydroxybutyrate + NAD+ ⇌ 2-Oxobutanoate + H+ + NADH  (cytosol)
   Genes: SA38_RS25520

3. 2-Oxobutanoate formate lyase, EC 2.3.1.54
   2-Oxobutanoate + CoA → Formate + Propanoyl-CoA  (cytosol)
   Genes: (SA38_RS12740 or SA38_RS16260 or SA38_RS14305) or SA38_RS12740

4. 2-Methylcitrate Synthase, EC 2.3.3.5
   H2O + Oxaloacetate + Propanoyl-CoA → 2-methylcitrate(3-) + CoA + H+  (cytosol)
   Genes: (SA38_RS19025 or WP_000132749.1) or SA38_RS14265

5. 2-methylcitrate dehydratase, EC 4.2.1.79
   2-methylcitrate(3-) → (Z)-but-2-ene-1,2,3-tricarboxylate + H2O  (cytosol)
   Genes: SA38_RS19030 or WP_000107078.1

6. 2-methylisocitrate dehydratase, EC 4.2.1.99
   (Z)-but-2-ene-1,2,3-tricarboxylate + H2O → (2S,3R)-3-hydroxybutane-1,2,3-tricarboxylate  (cytosol)

7. methylisocitrate lyase, EC 4.1.3.30
   (2S,3R)-3-hydroxybutane-1,2,3-tricarboxylate ⇌ Pyruvate + Succinate  (cytosol)
   Genes: SA38_RS19020

8. Malonyl CoA pyruvate carboxytransferase
   Malonyl-CoA + Pyruvate ⇌ Acetyl-CoA + Oxaloacetate  (cytosol)
   Genes: SA38_RS21000

9. S 2 Methyl 3 oxopropanoyl CoA pyruvate carboxyltransferase
   (S)-methylmalonyl-CoA(5-) + Pyruvate ⇌ Oxaloacetate + Propanoyl-CoA  (cytosol)
   Genes: SA38_RS21000

10. Phosphate acetyltransferase, EC 2.3.1.8
   phosphate + Propanoyl-CoA → CoA + Propanoyl phosphate  (cytosol)
   Genes: SA38_RS08240 or WP_000086692.1

11. Propionate kinase, EC 2.7.2.1
   ADP + Propanoyl phosphate ⇌ ATP + Propionate  (cytosol)
   Genes: (WP_000095689.1 or SA38_RS08245 or SA38_RS12735) or (WP_001001854.1 or WP_000120647.1 or SA38_RS12735) or SA38_RS24595 or (WP_000120647.1 or SA38_RS12735 or WP_001001854.1)

12. Acetate Coenzyme A Ligase (ADP-Forming), EC 6.2.1.13
   ATP + CoA + Propionate → ADP + phosphate + Propanoyl-CoA  (cytosol)
   Genes: (SA38_RS25770 or WP_000083877.1) and (WP_000010212.1 or SA38_RS19035)

13. Acetyl Coenzyme A Synthase (Propionate), EC 6.2.1.17
   ATP + CoA + Propionate → AMP + Propanoyl-CoA + Diphosphate  (cytosol)
   Genes: SA38_RS19035 or WP_000010212.1

14. 3-Hydroxypropionate Dehydrogenase, EC 1.1.1.59
   3-hydroxypropionate + NAD+ ⇌ H+ + 3-oxopropanoate + NADH  (cytosol)
   Genes: SA38_RS14710

15. 3-Oxopropanoate:NADP+ oxidoreductase (decarboxylating, CoA-acetylating)
   CoA + 3-oxopropanoate + NADP+ ⇌ H+ + Malonyl-CoA + NADPH  (cytosol)
   Genes: SA38_RS13165 or WP_000799940.1 or WP_001289141.1

16. Acetoacetyl Coenzyme A:Acetate Coa-Transferase, EC 6.2.1.16
   Acetoacetate + ATP + CoA → Acetoacetyl-CoA + AMP + Diphosphate  (cytosol)
   Genes: (SA38_RS22325 or WP_001532413.1) and unknown gene

Genes: SA38_RS24510, WP_001256899.1, WP_001090597.1, SA38_RS24520, WP_000405048.1, SA38_RS24515, SA38_RS25520, SA38_RS14710, SA38_RS22325, WP_001532413.1, SA38_RS25770, WP_000083877.1, WP_000010212.1, SA38_RS19035, SA38_RS21000, SA38_RS19030, WP_000107078.1, SA38_RS19020, SA38_RS19025, WP_000132749.1, SA38_RS14265, SA38_RS13165, WP_000799940.1, WP_001289141.1, SA38_RS12740, SA38_RS16260, SA38_RS14305, WP_000095689.1, SA38_RS08245, SA38_RS12735, WP_001001854.1, WP_000120647.1, SA38_RS24595, SA38_RS08240, WP_000086692.1

Subsystem: Propanoate metabolism